Pathway: Lysine biosynthesis - Streptomyces sp. JL1001
KEGG pathway stpj00300
Organism: Streptomyces sp. JL1001 (Prokaryotes > Bacteria > Actinomycetota > Streptomyces)
Derived from the reference map by orthology, which does not show that the pathway is active here.
Only part of this genome's gene assignments is listed here.
Class: Metabolism > Amino acid metabolism

## Lysine biosynthesis, succinyl-DAP pathway, aspartate => lysine (module M00016, complete in this genome)
1. L-Aspartate => 4-Phospho-L-aspartate. Reaction R00480.
2. 4-Phospho-L-aspartate => L-Aspartate 4-semialdehyde. Reaction R02291.
3. L-Aspartate 4-semialdehyde => (2S,4S)-4-Hydroxy-2,3,4,5-tetrahydrodipicolinate. Reaction R10147.
4. (2S,4S)-4-Hydroxy-2,3,4,5-tetrahydrodipicolinate => 2,3,4,5-Tetrahydrodipicolinate. 2,3,4,5-Tetrahydrodipicolinate + NAD+ + H2O <=> (2S,4S)-4-Hydroxy-2,3,4,5-tetrahydrodipicolinate + NADH + H+ (R04198, EC 1.17.1.8). Catalysed by 4-hydroxy-tetrahydrodipicolinate reductase: dapB (R1Y80_28125). Alternatively: 2,3,4,5-Tetrahydrodipicolinate + NADP+ + H2O <=> (2S,4S)-4-Hydroxy-2,3,4,5-tetrahydrodipicolinate + NADPH + H+ (R04199, EC 1.17.1.8). Catalysed by 4-hydroxy-tetrahydrodipicolinate reductase: dapB.
5. 2,3,4,5-Tetrahydrodipicolinate => N-Succinyl-2-L-amino-6-oxoheptanedioate. Succinyl-CoA + 2,3,4,5-Tetrahydrodipicolinate + H2O <=> CoA + N-Succinyl-2-L-amino-6-oxoheptanedioate (R04365, EC 2.3.1.117). Catalysed by 2,3,4,5-tetrahydropyridine-2,6-dicarboxylate N-succinyltransferase: dapD (R1Y80_07155).
6. N-Succinyl-2-L-amino-6-oxoheptanedioate <=> N-Succinyl-LL-2,6-diaminoheptanedioate. Reaction R04475.
7. N-Succinyl-LL-2,6-diaminoheptanedioate => LL-2,6-Diaminoheptanedioate. N-Succinyl-LL-2,6-diaminoheptanedioate + H2O <=> Succinate + LL-2,6-Diaminoheptanedioate (R02734, EC 3.5.1.18). Catalysed by succinyl-diaminopimelate desuccinylase: dapE (R1Y80_24890).
8. LL-2,6-Diaminoheptanedioate <=> meso-2,6-Diaminoheptanedioate (R02735, EC 5.1.1.7). Catalysed by diaminopimelate epimerase: dapF (R1Y80_28385).
9. meso-2,6-Diaminoheptanedioate => L-Lysine. Reaction R00451.

## Further reactions
* UDP-N-acetylmuramoyl-L-alanyl-gamma-D-glutamyl-meso-2,6-diaminopimelate => UDP-N-acetylmuramoyl-L-alanyl-D-glutamyl-6-carboxy-L-lysyl-D-alanyl-D-alanine. ATP + UDP-N-acetylmuramoyl-L-alanyl-gamma-D-glutamyl-meso-2,6-diaminopimelate + D-Alanyl-D-alanine <=> ADP + Orthophosphate + UDP-N-acetylmuramoyl-L-alanyl-D-glutamyl-6-carboxy-L-lysyl-D-alanyl-D-alanine (R04617, EC 6.3.2.10). Catalysed by UDP-N-acetylmuramoyl-tripeptide--D-alanyl-D-alanine ligase: murF (R1Y80_08095).

## Modules complete in this genome
* Lysine biosynthesis, succinyl-DAP pathway, aspartate => lysine (M00016)
